Helicobacter pylori 26695 (Bhagyasri20/ScRNA_seq): Transport, Outer Membrane
Organism: Helicobacter pylori 26695
14 reactions.
The model file names no subsystems; reactions are grouped by the subsystem or pathway that their identifiers have in BiGG, VMH, KEGG or MetaCyc, so a group may be only a fragment of its pathway.

1. L-alanyl-L-histidine diffusion extracellular to periplasm
   L-alanyl-L-histidine [extracellular] <=> L-alanyl-L-histidine [periplasm]

2. L-alanyl-L-leucine diffusion extracellular to periplasm
   L-alanyl-L-leucine [extracellular] <=> L-alanyl-L-leucine [periplasm]

3. L-alanyl-L-threonine diffusion extracellular to periplasm
   L-alanyl-L-threonine [extracellular] <=> L-alanyl-L-threonine [periplasm]

4. Benzoate diffusion extracellular to periplasm
   Benzoate [extracellular] <=> Benzoate [periplasm]

5. Glycyl-L-glutamine diffusion extracellular to periplasm
   Glycyl-L-glutamine [extracellular] <=> Glycyl-L-glutamine [periplasm]

6. Glycyl-L-glutamate diffusion extracellular to periplasm
   Glycyl-L-glutamate [extracellular] <=> Glycyl-L-glutamate [periplasm]

7. Glycyl-L-methionine diffusion extracellular to periplasm
   Glycyl-L-methionine [extracellular] <=> Glycyl-L-methionine [periplasm]

8. Glycylphenylalanine diffusion extracellular to periplasm
   Glycylphenylalanine [extracellular] <=> Glycylphenylalanine [periplasm]

9. Guanine diffusion extracellular to periplasm
   Guanine [extracellular] <=> Guanine [periplasm]

10. Adenosine diffusion extracellular to periplasm
   Adenosine [extracellular] <=> Adenosine [periplasm]

11. Inosine diffusion extracellular to periplasm
   Inosine [extracellular] <=> Inosine [periplasm]

12. Deoxycytidine diffusion extracellular to periplasm
   Deoxycytidine [extracellular] <=> Deoxycytidine [periplasm]

13. Deoxyuridine diffusion extracellular to periplasm
   Deoxyuridine [extracellular] <=> Deoxyuridine [periplasm]

14. Uridine diffusion extracellular to periplasm
   Uridine [extracellular] <=> Uridine [periplasm]